One subsystem of Lreu_0531 (Lactobacillus_reuteri_MM41A_GEM), a genome-scale metabolic model of Limosilactobacillus reuteri: 7 reactions and 5 genes.
The model file names no subsystems; reactions are grouped by the subsystem or pathway that their identifiers have in BiGG, VMH, KEGG or MetaCyc, so a group may be only a fragment of its pathway.

reaction | equation | compartment | EC | gene rule | PMID
D-serine dehydrogenase | NADP+ + D-Serine <=> 2-Aminomalonate semialdehyde + H+ + NADPH | cytosol | - | MBLCLPDI_00742 | -
L-serine dehydrogenase | NADP+ + L-Serine <=> 2-Aminomalonate semialdehyde + H+ + NADPH | cytosol | 1.1.1.276 | MBLCLPDI_00742 | -
HSDx | L-Homoserine + NAD+ <=> L-Aspartate 4-semialdehyde + H+ + NADH | cytosol | 1.1.1.3 | - | -
Phosphoserine phosphatase (L-serine) | H2O + O-Phospho-L-serine => Phosphate + L-Serine | cytosol | 3.1.3.3 | MBLCLPDI_01028 | -
Glycine hydroxymethyltransferase, reversible | L-Serine + 5,6,7,8-Tetrahydrofolate <=> Glycine + H2O + 5,10-Methylenetetrahydrofolate | cytosol | 2.1.2.1 | (MBLCLPDI_00504) or (MBLCLPDI_00504) | -
L-serine deaminase | L-Serine => Ammonium + Pyruvate | cytosol | 4.3.1.15, 4.3.1.17, 4.3.1.19 | (MBLCLPDI_01200 and MBLCLPDI_01201) or ((MBLCLPDI_01200 and MBLCLPDI_01201)) | -
L-threonine dehydrogenase | NAD+ + L-Threonine => L-2-Amino-3-oxobutanoate + H+ + NADH | cytosol | 1.1.1.103 | - | -

Subsystem: Glycine and Serine Metabolism